1496.3070.PATRIC.KEGGprot.bhi (csbl/cdifficile_diet_interactions): Fluorobenzoate degradation
Organism: an organism or community that the file does not name
3 reactions and 3 genes.
The model file names no subsystems; reactions are grouped by the subsystem or pathway that their identifiers have in BiGG, VMH, KEGG or MetaCyc, so a group may be only a fragment of its pathway.
The model names genes by KEGG entries, such as psuu:Psuf_018500. These are probably homologs, not this organism's own genes.

reaction | equation | compartment | EC | gene rule | PMID
rxn07904_c: 4-fluoromuconolactone lyase (decyclizing) | 4-Fluoromuconolactone -> 3-Fluoro-cis,cis-muconate + H+ | cytosol | 5.5.1.1 | psuu:Psuf_018500 | -
rxn07908_c: 5-fluoromuconolactone lactonohydrolase | 5-Fluoromuconolactone + H2O <-> F- + 2 H+ + Maleylacetate | cytosol | 3.1.1.45 | pla:Plav_2252 or mgy:MGMSRv2__3679 | -
rxn07909_c: 4-fluoromuconolactone lactonohydrolase | H2O + 4-Fluoromuconolactone <-> 2 H+ + F- + Maleylacetate | cytosol | 3.1.1.45 | pla:Plav_2252 or mgy:MGMSRv2__3679 | -